One subsystem of Bacteroidota (hariszaf/metabolic_toy_model), a genome-scale metabolic model of an organism or community that the file does not name: 7 reactions and 5 genes.
The model file names no subsystems; reactions are grouped by the subsystem or pathway that their identifiers have in BiGG, VMH, KEGG or MetaCyc, so a group may be only a fragment of its pathway.

1. adenylyltransferase and sulfurtransferase MOCS3, EC 2.7.7.80
   PPi + Carboxyadenylated-MPT-synthases => ATP + MPT-Synthases [c0]  (cytosol)
   Genes: ENSB:wodBzaNkNrleMfe

2. thiocarboxylated molybdopterin synthase:cyclic pyranopterin monophosphate sulfurtransferase, EC 2.8.1.12
   Molybdopterin + 2 MPT-Synthases [c0] => H2O + 8-amino-2,12,12-trihydroxy-4,4a,5a,6,9,10,11,11a,12,12a-decahydro-[1,3,2]dioxaphosphinino[4',5':5,6]pyrano[3,2-g]pteridine 2-oxide + 2 Thiocarboxylated-MPT-synthases  (cytosol)
   Genes: ENSB:gZlCxOh_wwqqS_U

3. rxn41896_c0, EC 2.8.1.12
   H2O + 8-amino-2,12,12-trihydroxy-4,4a,5a,6,9,10,11,11a,12,12a-decahydro-[1,3,2]dioxaphosphinino[4',5':5,6]pyrano[3,2-g]pteridine 2-oxide + 2 Thiocarboxylated-MPT-synthases <=> 4 H+ + Molybdopterin + 2 C-terminal Gly-Gly residue  (cytosol)
   Genes: ENSB:gZlCxOh_wwqqS_U

4. ATP:molybdopterin adenylyltransferase, EC 2.7.7.75
   ATP + Molybdopterin <=> PPi + 5'-O-{[({[(5aR,8R,9aR)-2-amino-4-oxo-6-sulfanyl-7-sulfido-3,5,5a,8,9a,10-hexahydro-4H-pyrano[3,2-g]pteridin-8-yl]methoxy}phosphinato)oxy]phosphinato}adenosine  (cytosol)
   Genes: ENSB:rRSbOa8HjzpIJ1n

5. adenylyl-molybdopterin:molybdate molybdate transferase (AMP-forming), EC 2.10.1.1
   H+ + Molybdate + 5'-O-{[({[(5aR,8R,9aR)-2-amino-4-oxo-6-sulfanyl-7-sulfido-3,5,5a,8,9a,10-hexahydro-4H-pyrano[3,2-g]pteridin-8-yl]methoxy}phosphinato)oxy]phosphinato}adenosine => H2O + AMP + Mo-molybdopterin  (cytosol)
   Genes: ENSB:TLjdUyphTrtn8Cc

6. rxn45996_c0, EC 4.6.1.17
   H2O + (8S)-3',8-cyclo-7,8-dihydroguanosine 5'-triphosphate <=> PPi + 8-amino-2,12,12-trihydroxy-4,4a,5a,6,9,10,11,11a,12,12a-decahydro-[1,3,2]dioxaphosphinino[4',5':5,6]pyrano[3,2-g]pteridine 2-oxide  (cytosol)
   Genes: ENSB:rRSbOa8HjzpIJ1n

7. rxn45425_c0, EC 4.1.99.22
   S-Adenosyl-L-methionine + GTP + A(H2) <=> L-Methionine + H+ + 5'-Deoxyadenosine + an oxidized electron carrier + (8S)-3',8-cyclo-7,8-dihydroguanosine 5'-triphosphate  (cytosol)
   Genes: ENSB:lc93f2VxDNq9ASR

Genes: ENSB:gZlCxOh_wwqqS_U, ENSB:wodBzaNkNrleMfe, ENSB:lc93f2VxDNq9ASR, ENSB:rRSbOa8HjzpIJ1n, ENSB:TLjdUyphTrtn8Cc

Subsystem: molybdenum cofactor biosynthesis